1127696.149 (emmamglass/ProbioticsAndWomensHealth): One carbon pool by folate
Organism: Porphyromonas catoniae F0037
14 reactions and 10 genes.
The model file names no subsystems; reactions are grouped by the subsystem or pathway that their identifiers have in BiGG, VMH, KEGG or MetaCyc, so a group may be only a fragment of its pathway.
The model names genes by KEGG entries, such as pgt:PGTDC60_0119. These are probably homologs, not this organism's own genes.

- 5-Formyltetrahydrofolate + ATP -> 5-10-Methenyltetrahydrofolate + ADP + Phosphate in the cytosol. 5-Formyltetrahydrofolate Cyclo-Ligase (EC 6.3.3.2), encoded by pgt:PGTDC60_0119 or lpil:LIP_0154.
- N-Formyl-GAR + 2 H+ + Tetrahydrofolate <-> GAR + H2O + 5-10-Methenyltetrahydrofolate in the cytosol. N2-Formyl-N1-(5-phospho-D-ribosyl)glycinamide formyltransferase (EC 2.1.2.2), encoded by pgi:PG_1766.
- H+ + 10-Formyltetrahydrofolate <-> H2O + 5-10-Methenyltetrahydrofolate in the cytosol. Methenyltetrahydrofolate Cyclohydrolase (EC 3.5.4.9), encoded by pgn:PGN_1206.
- NADPH + 5-10-Methenyltetrahydrofolate <-> NADP + 5-10-Methylenetetrahydrofolate in the cytosol. Methylenetetrahydrofolate Dehydrogenase (Nadp+) (EC 1.5.1.5), encoded by pgn:PGN_1206.
- NAD + 5-Methyltetrahydrofolate <-> NADH + H+ + 5-10-Methylenetetrahydrofolate in the cytosol. 5-methyltetrahydrofolate:NAD+ oxidoreductase (EC 1.5.1.20), no gene assigned.
- H+ + 5-Formyltetrahydrofolate -> H2O + 5-10-Methenyltetrahydrofolate in the cytosol. RXN-6321 (EC 2.1.2.10), encoded by pdi:BDI_0312.
- L-Methionyl-tRNA + 10-Formyltetrahydrofolate <-> N-Formylmethionyl-tRNA + H+ + Tetrahydrofolate in the cytosol. 10-Formyltetrahydrofolate:L-methionyl-tRNA N-formyltransferase (EC 2.1.2.9), encoded by bcel:BcellWH2_01733 or tmr:Tmar_0918.
- Folate + 2 NADPH + 2 H+ <-> 2 NADP + Tetrahydrofolate in the cytosol. 5,6,7,8-Tetrahydrofolate:Nadp+ Oxidoreductase (EC 1.5.1.3), encoded by pgt:PGTDC60_2222.
- NADP + Tetrahydrofolate <-> NADPH + H+ + Dihydrofolate in the cytosol. 5,6,7,8-tetrahydrofolate:NADP+ oxidoreductase (EC 1.5.1.3), encoded by pgt:PGTDC60_2222.
- NAD + Dihydrofolate <-> NADH + H+ + Folate in the cytosol. Dihydrofolate:NAD+ oxidoreductase (EC 1.5.1.3), encoded by pgt:PGTDC60_2222.
- 2 NAD + Tetrahydrofolate <-> 2 NADH + 2 H+ + Folate in the cytosol. 5,6,7,8-Tetrahydrofolate:NAD+ oxidoreductase (EC 1.5.1.3), encoded by pgt:PGTDC60_2222.
- NADP + Dihydrofolate <-> NADPH + H+ + Folate in the cytosol. Dihydrofolate:NADP+ oxidoreductase (EC 1.5.1.3), encoded by pgt:PGTDC60_2222.
- NADH + H+ + Dihydrofolate <-> NAD + Tetrahydrofolate in the cytosol. 5,6,7,8-Tetrahydrofolate:NAD+ oxidoreductase (EC 1.5.1.3), encoded by pgt:PGTDC60_2222.
- ATP + Formate + Tetrahydrofolate <-> ADP + Phosphate + 10-Formyltetrahydrofolate in the cytosol. Formate--Tetrahydrofolate Ligase (EC 6.3.4.3), encoded by pcre:NCTC12858_01078 or asac:ATHSA_0965.